Pathway: Phenylalanine, tyrosine and tryptophan biosynthesis - Alcaligenes faecalis JQ135
KEGG pathway afq00400
Organism: Alcaligenes faecalis JQ135 (Prokaryotes > Bacteria > Betaproteobacteria > Alcaligenes)
Projected from a reference pathway through KEGG orthologs, so not all of it need apply to this organism.
Class: Metabolism > Amino acid metabolism

Shikimate pathway, phosphoenolpyruvate + erythrose-4P => chorismate (module M00022, complete in this genome)
(1) Phosphoenolpyruvate + D-Erythrose 4-phosphate => 2-Dehydro-3-deoxy-D-arabino-heptonate 7-phosphate. Phosphoenolpyruvate + D-Erythrose 4-phosphate + H2O <=> 2-Dehydro-3-deoxy-D-arabino-heptonate 7-phosphate + Orthophosphate (R01826, EC 2.5.1.54). Catalysed by 3-deoxy-7-phosphoheptulonate synthase: AFA_12580.
(2) 2-Dehydro-3-deoxy-D-arabino-heptonate 7-phosphate => 3-Dehydroquinate. 2-Dehydro-3-deoxy-D-arabino-heptonate 7-phosphate <=> 3-Dehydroquinate + Orthophosphate (R03083, EC 4.2.3.4). Catalysed by 3-dehydroquinate synthase: AFA_17895.
(3) 3-Dehydroquinate <=> 3-Dehydroshikimate. 3-Dehydroquinate <=> 3-Dehydroshikimate + H2O (R03084, EC 4.2.1.10). Catalysed by 3-dehydroquinate dehydratase II: AFA_10355, aroQ (AFA_15665).
(4) 3-Dehydroshikimate <=> Shikimate. Shikimate + NADP+ <=> 3-Dehydroshikimate + NADPH + H+ (R02413, EC 1.1.1.25). Catalysed by shikimate dehydrogenase: AFA_15695.
(5) Shikimate => Shikimate 3-phosphate. ATP + Shikimate <=> ADP + Shikimate 3-phosphate (R02412, EC 2.7.1.71). Catalysed by shikimate kinase: AFA_17900.
(6) Shikimate 3-phosphate <=> 5-O-(1-Carboxyvinyl)-3-phosphoshikimate. Phosphoenolpyruvate + Shikimate 3-phosphate <=> Orthophosphate + 5-O-(1-Carboxyvinyl)-3-phosphoshikimate (R03460, EC 2.5.1.19). Catalysed by 3-phosphoshikimate 1-carboxyvinyltransferase: aroA (AFA_11985).
(7) 5-O-(1-Carboxyvinyl)-3-phosphoshikimate => Chorismate. 5-O-(1-Carboxyvinyl)-3-phosphoshikimate <=> Chorismate + Orthophosphate (R01714, EC 4.2.3.5). Catalysed by chorismate synthase: AFA_10850.

Tryptophan biosynthesis, chorismate => tryptophan (module M00023, complete in this genome)
(1) Chorismate => Anthranilate. Chorismate + Ammonia <=> Anthranilate + Pyruvate + H2O (R00985, EC 4.1.3.27). Catalysed by anthranilate synthase component I: AFA_01360; anthranilate synthase component II: AFA_01355. Alternatively: Chorismate + L-Glutamine <=> Anthranilate + Pyruvate + L-Glutamate (R00986, EC 4.1.3.27). Catalysed by anthranilate synthase component I: AFA_01360; anthranilate synthase component II: AFA_01355.
(2) Anthranilate <=> N-(5-Phospho-D-ribosyl)anthranilate. N-(5-Phospho-D-ribosyl)anthranilate + Diphosphate <=> Anthranilate + 5-Phospho-alpha-D-ribose 1-diphosphate (R01073, EC 2.4.2.18). Catalysed by anthranilate phosphoribosyltransferase: trpD (AFA_01350).
(3) N-(5-Phospho-D-ribosyl)anthranilate <=> 1-(2-Carboxyphenylamino)-1-deoxy-D-ribulose 5-phosphate (R03509, EC 5.3.1.24). Catalysed by phosphoribosylanthranilate isomerase: AFA_10780.
(4) 1-(2-Carboxyphenylamino)-1-deoxy-D-ribulose 5-phosphate <=> Indoleglycerol phosphate. 1-(2-Carboxyphenylamino)-1-deoxy-D-ribulose 5-phosphate <=> Indoleglycerol phosphate + CO2 + H2O (R03508, EC 4.1.1.48). Catalysed by indole-3-glycerol phosphate synthase: trpC (AFA_01345).
(5) Indoleglycerol phosphate <=> L-Tryptophan. L-Serine + Indoleglycerol phosphate <=> L-Tryptophan + D-Glyceraldehyde 3-phosphate + H2O (R02722, EC 4.2.1.20). Catalysed by tryptophan synthase alpha chain: AFA_13195; tryptophan synthase beta chain: trpB (AFA_13200).

Phenylalanine biosynthesis, chorismate => phenylpyruvate => phenylalanine (module M00024, complete in this genome)
(1) Chorismate <=> Prephenate (R01715, EC 5.4.99.5). Catalysed by chorismate mutase / prephenate dehydratase: pheA (AFA_11995).
(2) Prephenate => Phenylpyruvate. Prephenate <=> Phenylpyruvate + H2O + CO2 (R01373, EC 4.2.1.51). Catalysed by chorismate mutase / prephenate dehydratase: pheA.
(3) Phenylpyruvate <=> L-Phenylalanine. L-Phenylalanine + 2-Oxoglutarate <=> Phenylpyruvate + L-Glutamate (R00694, EC 2.6.1.1, 2.6.1.57, 2.6.1.9). Catalysed by aspartate aminotransferase: AFA_00190; histidinol-phosphate aminotransferase: AFA_11560; aromatic-amino-acid transaminase: AFA_07700, AFA_17755.

Tyrosine biosynthesis, chorismate => HPP => tyrosine (module M00025, complete in this genome)
(1) Chorismate <=> Prephenate. Reaction R01715 (pheA), as in step 1 of module M00024.
(2) Prephenate <=> 3-(4-Hydroxyphenyl)pyruvate. Prephenate + NAD+ <=> 3-(4-Hydroxyphenyl)pyruvate + CO2 + NADH + H+ (R01728, EC 1.3.1.12). Catalysed by prephenate dehydrogenase: AFA_11990.
(3) 3-(4-Hydroxyphenyl)pyruvate <=> L-Tyrosine. L-Tyrosine + 2-Oxoglutarate <=> 3-(4-Hydroxyphenyl)pyruvate + L-Glutamate (R00734, EC 2.6.1.1, 2.6.1.57, 2.6.1.9). Catalysed by aspartate aminotransferase: AFA_00190; histidinol-phosphate aminotransferase: AFA_11560; aromatic-amino-acid transaminase: AFA_07700, AFA_17755.

Further reactions
Prephenate => L-Arogenate. Oxaloacetate + L-Arogenate <=> L-Aspartate + Prephenate (R01731, EC 2.6.1.57). Catalysed by aromatic-amino-acid transaminase: AFA_07700, AFA_17755.
L-Arogenate => L-Phenylalanine. L-Arogenate <=> L-Phenylalanine + H2O + CO2 (R00691, EC 4.2.1.51). Catalysed by chorismate mutase / prephenate dehydratase: pheA.
Indoleglycerol phosphate <=> Indole. Indoleglycerol phosphate <=> Indole + D-Glyceraldehyde 3-phosphate (R02340, EC 4.2.1.20). Catalysed by tryptophan synthase alpha chain: AFA_13195; tryptophan synthase beta chain: trpB.
Indole => L-Tryptophan. L-Serine + Indole <=> L-Tryptophan + H2O (R00674, EC 4.2.1.20). Catalysed by tryptophan synthase alpha chain: AFA_13195; tryptophan synthase beta chain: trpB.

Modules complete in this genome
Shikimate pathway, phosphoenolpyruvate + erythrose-4P => chorismate (M00022)
Tryptophan biosynthesis, chorismate => tryptophan (M00023)
Phenylalanine biosynthesis, chorismate => phenylpyruvate => phenylalanine (M00024)
Tyrosine biosynthesis, chorismate => HPP => tyrosine (M00025)
